A KEGG organism pathway
Organism: Bacillus thuringiensis Al Hakam (Prokaryotes > Bacteria > Bacilli > Bacillus) (part 1 of 2)
Genes are placed on KEGG's reference pathway by orthology. The organism may not use every step.

Reaction sequence 1
1) beta-D-Glucose 6-phosphate <=> D-Glucono-1,5-lactone 6-phosphate. beta-D-Glucose 6-phosphate + NADP+ <=> D-Glucono-1,5-lactone 6-phosphate + NADPH + H+ (R02736, EC 1.1.1.363, 1.1.1.49). Catalysed by glucose-6-phosphate 1-dehydrogenase: BALH_3052. Alternatively: beta-D-Glucose 6-phosphate + NAD+ <=> D-Glucono-1,5-lactone 6-phosphate + NADH + H+ (R10907, EC 1.1.1.363). Catalysed by glucose-6-phosphate 1-dehydrogenase: BALH_3052.
2) D-Glucono-1,5-lactone 6-phosphate <=> 6-Phospho-D-gluconate. D-Glucono-1,5-lactone 6-phosphate + H2O <=> 6-Phospho-D-gluconate (R02035, EC 3.1.1.31). Catalysed by 6-phosphogluconolactonase: BALH_3045.
3) 6-Phospho-D-gluconate <=> D-Ribulose 5-phosphate. 6-Phospho-D-gluconate + NADP+ <=> D-Ribulose 5-phosphate + CO2 + NADPH + H+ (R01528, EC 1.1.1.44). Catalysed by 6-phosphogluconate dehydrogenase: gntZ (BALH_0162), BALH_3050. Alternatively: 6-Phospho-D-gluconate + NAD+ <=> D-Ribulose 5-phosphate + CO2 + NADH + H+ (R10221, EC 1.1.1.343). Catalysed by 6-phosphogluconate dehydrogenase: gntZ, BALH_3050.
4) D-Ribulose 5-phosphate <=> D-Xylulose 5-phosphate (R01529, EC 5.1.3.1). Catalysed by ribulose-phosphate 3-epimerase: BALH_3491.
5) From the product of step 3: D-Ribulose 5-phosphate <=> D-Ribose 5-phosphate. D-Ribose 5-phosphate <=> D-Ribulose 5-phosphate (R01056, EC 5.3.1.6). Catalysed by ribose 5-phosphate isomerase A: BALH_2508; ribose 5-phosphate isomerase B: rpiB (BALH_4818).
6) D-Ribose 5-phosphate + D-Xylulose 5-phosphate <=> Sedoheptulose 7-phosphate + D-Glyceraldehyde 3-phosphate. Sedoheptulose 7-phosphate + D-Glyceraldehyde 3-phosphate <=> D-Ribose 5-phosphate + D-Xylulose 5-phosphate (R01641, EC 2.2.1.1). Catalysed by transketolase: BALH_3051, BALH_3319.
7) Sedoheptulose 7-phosphate + D-Glyceraldehyde 3-phosphate <=> D-Erythrose 4-phosphate + D-Fructose 6-phosphate (R08575, EC 2.2.1.2). Catalysed by transaldolase: BALH_0613, BALH_3049.
8) D-Erythrose 4-phosphate + D-Xylulose 5-phosphate <=> D-Fructose 6-phosphate + D-Glyceraldehyde 3-phosphate. D-Fructose 6-phosphate + D-Glyceraldehyde 3-phosphate <=> D-Erythrose 4-phosphate + D-Xylulose 5-phosphate (R01067, EC 2.2.1.1). Catalysed by transketolase: BALH_3051, BALH_3319.
9) D-Fructose 6-phosphate <=> alpha-D-Glucose 6-phosphate. alpha-D-Glucose 6-phosphate <=> D-Fructose 6-phosphate (R13199, EC 5.3.1.9). Catalysed by glucose-6-phosphate isomerase: pgi (BALH_4440).
10) alpha-D-Glucose 6-phosphate <=> beta-D-Glucose 6-phosphate (R02739, EC 5.3.1.9). Catalysed by glucose-6-phosphate isomerase: pgi.

Reaction sequence 2 (genes listed for only part of it)
1) Catechol <=> 2-Hydroxymuconate semialdehyde. Catechol + Oxygen <=> 2-Hydroxymuconate semialdehyde (R00816, EC 1.13.11.2). Catalysed by catechol 2,3-dioxygenase: BALH_3175, BALH_3945.
2) 2-Hydroxymuconate semialdehyde <=> 2-Hydroxymuconate. 2-Hydroxymuconate semialdehyde + NAD+ + H2O <=> 2-Hydroxymuconate + NADH + H+ (R02762, EC 1.2.1.85). Catalysed by aminomuconate-semialdehyde/2-hydroxymuconate-6-semialdehyde dehydrogenase: BALH_1841.
3) 2-Hydroxymuconate <=> gamma-Oxalocrotonate (R03966, EC 5.3.2.6). Catalysed by 4-oxalocrotonate tautomerase: BALH_1846, BALH_4874.
4) gamma-Oxalocrotonate <=> 2-Hydroxy-2,4-pentadienoate. gamma-Oxalocrotonate <=> 2-Hydroxy-2,4-pentadienoate + CO2 (R02602, EC 4.1.1.77). Catalysed by 2-oxo-3-hexenedioate decarboxylase: BALH_1845.
5) 2-Hydroxy-2,4-pentadienoate <=> 4-Hydroxy-2-oxopentanoate. 2-Hydroxy-2,4-pentadienoate + H2O <=> 4-Hydroxy-2-oxopentanoate (R02601, EC 4.2.1.80). Catalysed by 2-keto-4-pentenoate hydratase: pheD (BALH_1842).
6) 4-Hydroxy-2-oxopentanoate <=> Pyruvate + Acetaldehyde. Acetaldehyde + Pyruvate <=> 4-Hydroxy-2-oxopentanoate (R00750, EC 4.1.3.39). Catalysed by 4-hydroxy 2-oxovalerate aldolase: BALH_1844.
7) Acetaldehyde <=> Acetyl-CoA. Acetaldehyde + CoA + NAD+ <=> Acetyl-CoA + NADH + H+ (R00228, EC 1.2.1.10). Catalysed by acetaldehyde dehydrogenase / alcohol dehydrogenase: BALH_3956; acetaldehyde dehydrogenase: BALH_1843.
8) New starting compound: 4-Methylcatechol <=> 2-Hydroxy-5-methyl-cis,cis-muconic semialdehyde. 4-Methylcatechol + Oxygen <=> 2-Hydroxy-5-methyl-cis,cis-muconic semialdehyde (R05295, EC 1.13.11.2). Catalysed by catechol 2,3-dioxygenase: BALH_3175, BALH_3945.
9) 2-Hydroxy-5-methyl-cis,cis-muconic semialdehyde <=> 2-Hydroxy-5-methyl-cis,cis-muconate. 2-Hydroxy-5-methyl-cis,cis-muconic semialdehyde + NAD+ + H2O <=> 2-Hydroxy-5-methyl-cis,cis-muconate + NADH + H+ (R05353, EC 1.2.1.85). Catalysed by aminomuconate-semialdehyde/2-hydroxymuconate-6-semialdehyde dehydrogenase: BALH_1841.
10) 2-Hydroxy-5-methyl-cis,cis-muconate <=> 2-Oxo-5-methyl-cis-muconate (R05389, EC 5.3.2.6). Catalysed by 4-oxalocrotonate tautomerase: BALH_1846, BALH_4874.
11) 2-Oxo-5-methyl-cis-muconate <=> 2-Hydroxy-cis-hex-2,4-dienoate. 2-Oxo-5-methyl-cis-muconate <=> 2-Hydroxy-cis-hex-2,4-dienoate + CO2 (R05374, EC 4.1.1.77). Catalysed by 2-oxo-3-hexenedioate decarboxylase: BALH_1845.
12) 2-Hydroxy-cis-hex-2,4-dienoate <=> 4-Hydroxy-2-oxohexanoic acid. Reaction R05864. No gene is listed for this step.
13) 4-Hydroxy-2-oxohexanoic acid <=> Pyruvate + Propanal. Reaction R05298. No gene is listed for this step.
14) Propanal <=> Propanoyl-CoA. Reaction R09097. No gene is listed for this step.

Reaction sequence 3 (genes listed for only part of it)
1) Oxaloacetate + Propanoyl-CoA <=> 2-Methylcitrate. 2-Methylcitrate + CoA <=> Propanoyl-CoA + Oxaloacetate + H2O (R00931, EC 2.3.3.5). Catalysed by 2-methylcitrate synthase: citZ (BALH_4178).
2) 2-Methylcitrate <=> 2-Methyl-trans-aconitate. Reaction R11263. No gene is listed for this step.
3) 2-Methyl-trans-aconitate <=> (Z)-But-2-ene-1,2,3-tricarboxylate. Reaction R11264. No gene is listed for this step.
  Alternative to steps 2-3: 2-Methylcitrate <=> (Z)-But-2-ene-1,2,3-tricarboxylate. 2-Methylcitrate <=> (Z)-But-2-ene-1,2,3-tricarboxylate + H2O (R04424, EC 4.2.1.79). Catalysed by 2-methylcitrate dehydratase: BALH_2094.
4) (Z)-But-2-ene-1,2,3-tricarboxylate <=> (2S,3R)-3-Hydroxybutane-1,2,3-tricarboxylate. (2S,3R)-3-Hydroxybutane-1,2,3-tricarboxylate <=> (Z)-But-2-ene-1,2,3-tricarboxylate + H2O (R04425, EC 4.2.1.99). Catalysed by aconitate hydratase A / 2-methylisocitrate dehydratase: BALH_3253.
5) (2S,3R)-3-Hydroxybutane-1,2,3-tricarboxylate <=> Succinate. (2S,3R)-3-Hydroxybutane-1,2,3-tricarboxylate <=> Pyruvate + Succinate (R00409, EC 4.1.3.30). Catalysed by isocitrate/methylisocitrate lyase: BALH_0996; methylisocitrate lyase: BALH_2095.
6) Succinate <=> Fumarate. Quinone + Succinate <=> Hydroquinone + Fumarate (R02164, EC 1.3.5.1). Catalysed by succinate dehydrogenase flavoprotein subunit: sdhA (BALH_4101); succinate dehydrogenase iron-sulfur subunit: sdhB (BALH_4100); succinate dehydrogenase cytochrome b subunit: sdhC (BALH_4102).
7) Fumarate <=> (S)-Malate. (S)-Malate <=> Fumarate + H2O (R01082, EC 4.2.1.2). Catalysed by fumarate hydratase, class I: fumA (BALH_0422); fumarate hydratase, class II: BALH_1553.
8) (S)-Malate <=> Oxaloacetate. (S)-Malate + NAD+ <=> Oxaloacetate + NADH + H+ (R00342, EC 1.1.1.37). Catalysed by malate dehydrogenase: mdh (BALH_4176). Alternatively: (S)-Malate + Quinone <=> Oxaloacetate + Hydroquinone (R00361, EC 1.1.5.4). Catalysed by malate dehydrogenase (quinone): BALH_2659.

Reaction sequence 4
1) Acetyl-CoA <=> Acetyl phosphate. Acetyl-CoA + Orthophosphate <=> CoA + Acetyl phosphate (R00230, EC 2.3.1.8). Catalysed by phosphate acetyltransferase: pta (BALH_4886).
2) Acetyl phosphate <=> Acetate. ATP + Acetate <=> ADP + Acetyl phosphate (R00315, EC 2.7.2.1). Catalysed by acetate kinase: ackA (BALH_4215).

Reaction sequence 5 (genes listed for only part of it)
1) CO2 + D-Ribulose 1,5-bisphosphate <=> 3-Phospho-D-glycerate. Reaction R00024. No gene is listed for this step.
2) 3-Phospho-D-glycerate <=> 3-Phospho-D-glyceroyl phosphate. ATP + 3-Phospho-D-glycerate <=> ADP + 3-Phospho-D-glyceroyl phosphate (R01512, EC 2.7.2.3). Catalysed by phosphoglycerate kinase: pgk (BALH_4630).
3) 3-Phospho-D-glyceroyl phosphate <=> D-Glyceraldehyde 3-phosphate. D-Glyceraldehyde 3-phosphate + Orthophosphate + NAD+ <=> 3-Phospho-D-glyceroyl phosphate + NADH + H+ (R01061, EC 1.2.1.12, 1.2.1.59). Catalysed by glyceraldehyde 3-phosphate dehydrogenase (phosphorylating): gap (BALH_4631); glyceraldehyde-3-phosphate dehydrogenase (NAD(P)+) (phosphorylating): gap (BALH_4166). Alternatively: D-Glyceraldehyde 3-phosphate + Orthophosphate + NADP+ <=> 3-Phospho-D-glyceroyl phosphate + NADPH + H+ (R01063, EC 1.2.1.59). Catalysed by glyceraldehyde-3-phosphate dehydrogenase (NAD(P)+) (phosphorylating): gap.
4) D-Glyceraldehyde 3-phosphate <=> Glycerone phosphate (R01015, EC 5.3.1.1). Catalysed by triosephosphate isomerase (TIM): tpiA (BALH_4629).
5) D-Glyceraldehyde 3-phosphate + Glycerone phosphate <=> D-Fructose 1,6-bisphosphate. D-Fructose 1,6-bisphosphate <=> Glycerone phosphate + D-Glyceraldehyde 3-phosphate (R01068, EC 4.1.2.13). Catalysed by fructose-bisphosphate aldolase, class II: fbaA (BALH_2262), BALH_4833.
6) D-Fructose 1,6-bisphosphate <=> D-Fructose 6-phosphate. D-Fructose 1,6-bisphosphate + H2O <=> D-Fructose 6-phosphate + Orthophosphate (R00762, EC 3.1.3.11). Catalysed by fructose-1,6-bisphosphatase II: fbp (BALH_4495), fbp (BALH_4831).
7) D-Fructose 6-phosphate + D-Glyceraldehyde 3-phosphate <=> D-Erythrose 4-phosphate + D-Xylulose 5-phosphate. Reaction R01067 (BALH_3051, BALH_3319), as in step 8 of reaction sequence 1.
8) D-Erythrose 4-phosphate + Glycerone phosphate <=> Sedoheptulose 1,7-bisphosphate. Sedoheptulose 1,7-bisphosphate <=> Glycerone phosphate + D-Erythrose 4-phosphate (R01829, EC 4.1.2.13). Catalysed by fructose-bisphosphate aldolase, class II: fbaA, BALH_4833.
9) From the product of step 7: D-Erythrose 4-phosphate + D-Fructose 6-phosphate <=> Sedoheptulose 7-phosphate + D-Glyceraldehyde 3-phosphate. Reaction R08575 (BALH_0613, BALH_3049), as in step 7 of reaction sequence 1.
10) From the product of step 8: Sedoheptulose 1,7-bisphosphate <=> Sedoheptulose 7-phosphate. Reaction R01845. No gene is listed for this step.
11) Sedoheptulose 7-phosphate + D-Glyceraldehyde 3-phosphate <=> D-Ribose 5-phosphate + D-Xylulose 5-phosphate. Reaction R01641 (BALH_3051, BALH_3319), as in step 6 of reaction sequence 1.
12) D-Ribose 5-phosphate <=> D-Ribulose 5-phosphate. Reaction R01056 (BALH_2508, rpiB), as in step 5 of reaction sequence 1.
13) From the product of step 11: D-Xylulose 5-phosphate <=> D-Ribulose 5-phosphate. Reaction R01529 (BALH_3491), as in step 4 of reaction sequence 1.
14) D-Ribulose 5-phosphate <=> D-Ribulose 1,5-bisphosphate. Reaction R01523. No gene is listed for this step.

Reaction sequence 6 (genes listed for only part of it)
1) Acetyl-CoA <=> Pyruvate. 2 Reduced ferredoxin + Acetyl-CoA + CO2 + 2 H+ <=> 2 Oxidized ferredoxin + Pyruvate + CoA (R01196, EC 1.2.7.11). Catalysed by 2-oxoglutarate/2-oxoacid ferredoxin oxidoreductase subunit alpha: BALH_3402; 2-oxoglutarate/2-oxoacid ferredoxin oxidoreductase subunit beta: BALH_3401.
2) Pyruvate <=> Phosphoenolpyruvate. Reaction R00199 or R00206. No gene is listed for this step.
3) Phosphoenolpyruvate <=> Oxaloacetate. Reaction R00345. No gene is listed for this step.
  Alternative to steps 2-3: Pyruvate <=> Oxaloacetate. ATP + Pyruvate + HCO3- <=> ADP + Orthophosphate + Oxaloacetate (R00344, EC 6.4.1.1). Catalysed by pyruvate carboxylase: BALH_3575.
4) Oxaloacetate <=> (S)-Malate. Reaction R00342 (mdh), as in step 8 of reaction sequence 3.
5) (S)-Malate <=> Fumarate. Reaction R01082 (fumA, BALH_1553), as in step 7 of reaction sequence 3.
6) Fumarate <=> Succinate. Reaction R02164 (sdhA, sdhB, sdhC), as in step 6 of reaction sequence 3.
7) Succinate <=> Succinyl-CoA. ATP + Succinate + CoA <=> ADP + Orthophosphate + Succinyl-CoA (R00405, EC 6.2.1.5). Catalysed by succinyl-CoA synthetase alpha subunit: BALH_3466; succinyl-CoA synthetase beta subunit: BALH_3467.
8) Succinyl-CoA <=> 2-Oxoglutarate. 2 Reduced ferredoxin + Succinyl-CoA + CO2 + 2 H+ <=> 2 Oxidized ferredoxin + 2-Oxoglutarate + CoA (R01197, EC 1.2.7.11, 1.2.7.3). Catalysed by 2-oxoglutarate/2-oxoacid ferredoxin oxidoreductase subunit alpha: BALH_3402; 2-oxoglutarate/2-oxoacid ferredoxin oxidoreductase subunit beta: BALH_3401.
9) 2-Oxoglutarate <=> Isocitrate. Isocitrate + NADP+ <=> 2-Oxoglutarate + CO2 + NADPH + H+ (R00267, EC 1.1.1.42). Catalysed by isocitrate dehydrogenase: citC (BALH_4177).
10) Isocitrate <=> cis-Aconitate. Isocitrate <=> cis-Aconitate + H2O (R01900, EC 4.2.1.3). Catalysed by aconitate hydratase A / 2-methylisocitrate dehydratase: BALH_3253.
11) cis-Aconitate <=> Citrate. Citrate <=> cis-Aconitate + H2O (R01325, EC 4.2.1.3). Catalysed by aconitate hydratase A / 2-methylisocitrate dehydratase: BALH_3253.
12) Citrate <=> (3S)-Citryl-CoA. Reaction R01322. No gene is listed for this step.
13) (3S)-Citryl-CoA <=> Oxaloacetate + Acetyl-CoA. Reaction R00354. No gene is listed for this step.

Reaction sequence 7
1) Sulfate <=> Adenylyl sulfate. ATP + Sulfate <=> Diphosphate + Adenylyl sulfate (R00529, EC 2.7.7.4). Catalysed by sulfate adenylyltransferase: BALH_1277.
2) Adenylyl sulfate <=> 3'-Phosphoadenylyl sulfate. ATP + Adenylyl sulfate <=> ADP + 3'-Phosphoadenylyl sulfate (R00509, EC 2.7.1.25). Catalysed by adenylylsulfate kinase: BALH_1278.
3) 3'-Phosphoadenylyl sulfate <=> Sulfite. Thioredoxin + 3'-Phosphoadenylyl sulfate <=> Thioredoxin disulfide + Sulfite + Adenosine 3',5'-bisphosphate (R02021, EC 1.8.4.8). Catalysed by phosphoadenosine phosphosulfate reductase: BALH_1276.
4) Sulfite <=> Hydrogen sulfide. Hydrogen sulfide + 3 NADP+ + 3 H2O <=> Sulfite + 3 NADPH + 3 H+ (R00858, EC 1.8.1.2). Catalysed by sulfite reductase (NADPH) flavoprotein alpha-component: cysJ (BALH_4332).

Reaction sequence 8
1) Nitrate <=> Nitrite. Nitrite + Acceptor + H2O <=> Nitrate + Reduced acceptor (R00798, EC 1.7.99.-). Catalysed by nitrate reductase / nitrite oxidoreductase, alpha subunit: BALH_1887; nitrate reductase / nitrite oxidoreductase, beta subunit: BALH_1889; nitrate reductase gamma subunit: BALH_1891.
2) Nitrite <=> Ammonia. Ammonia + 2 H2O + 6 Oxidized ferredoxin <=> Nitrite + 6 Reduced ferredoxin + 6 H+ (R00790, EC 1.7.7.1). Catalysed by ferredoxin-nitrite reductase: BALH_1279. Alternatively: Ammonia + 3 NAD+ + 2 H2O <=> Nitrite + 3 NADH + 3 H+ (R00787, EC 1.7.1.4). Catalysed by nitrite reductase [NAD(P)H] small subunit: BALH_1906; nitrite reductase [NAD(P)H] large subunit: nirB (BALH_1907). Alternatively: Ammonia + 3 NADP+ + 2 H2O <=> Nitrite + 3 NADPH + 3 H+ (R00789, EC 1.7.1.4). Catalysed by nitrite reductase [NAD(P)H] small subunit: BALH_1906; nitrite reductase [NAD(P)H] large subunit: nirB.

Reaction sequence 9 (genes listed for only part of it)
1) L-Aspartate <=> 4-Phospho-L-aspartate. ATP + L-Aspartate <=> ADP + 4-Phospho-L-aspartate (R00480, EC 2.7.2.4). Catalysed by aspartate kinase: BALH_1589, BALH_3428.
2) 4-Phospho-L-aspartate <=> L-Aspartate 4-semialdehyde. L-Aspartate 4-semialdehyde + Orthophosphate + NADP+ <=> 4-Phospho-L-aspartate + NADPH + H+ (R02291, EC 1.2.1.11). Catalysed by aspartate-semialdehyde dehydrogenase: BALH_2166, BALH_3429.
3) L-Aspartate 4-semialdehyde <=> L-2,4-Diaminobutanoate. L-Glutamate + L-Aspartate 4-semialdehyde <=> 2-Oxoglutarate + L-2,4-Diaminobutanoate (R06977, EC 2.6.1.76). Catalysed by diaminobutyrate-2-oxoglutarate transaminase: ectB (BALH_2936).
4) L-2,4-Diaminobutanoate <=> N(gamma)-Acetyldiaminobutyrate. Reaction R06978. No gene is listed for this step.
5) N(gamma)-Acetyldiaminobutyrate <=> Ectoine. Reaction R06979. No gene is listed for this step.

Further reactions
  Acetyl-CoA <=> Malonyl-CoA. ATP + Acetyl-CoA + HCO3- <=> ADP + Orthophosphate + Malonyl-CoA (R00742, EC 6.4.1.2). Catalysed by acetyl-CoA carboxylase, biotin carboxylase subunit: BALH_2289, accC (BALH_3792); acetyl-CoA carboxylase carboxyl transferase subunit alpha: accA (BALH_4183); acetyl-CoA carboxylase carboxyl transferase subunit beta: accD (BALH_4184); acetyl-CoA carboxylase biotin carboxyl carrier protein: BALH_2290, accB (BALH_3793).
  Propenoyl-CoA <=> Propanoyl-CoA. Propanoyl-CoA + NADP+ <=> Propenoyl-CoA + NADPH + H+ (R00919, EC 1.3.1.-). Catalysed by acrylyl-CoA reductase (NADPH): BALH_0714.
  (S)-Methylmalonyl-CoA <=> (R)-Methylmalonyl-CoA. (R)-Methylmalonyl-CoA <=> (S)-Methylmalonyl-CoA (R02765, EC 5.1.99.1). Catalysed by methylmalonyl-CoA/ethylmalonyl-CoA epimerase: BALH_1691.
  Crotonoyl-CoA <=> (S)-3-Hydroxybutanoyl-CoA. (S)-3-Hydroxybutanoyl-CoA <=> Crotonoyl-CoA + H2O (R03026, EC 4.2.1.17). Catalysed by enoyl-CoA hydratase: phaB (BALH_4108).
  (S)-3-Hydroxybutanoyl-CoA <=> Acetoacetyl-CoA. (S)-3-Hydroxybutanoyl-CoA + NAD+ <=> Acetoacetyl-CoA + NADH + H+ (R01975, EC 1.1.1.35). Catalysed by 3-hydroxyacyl-CoA dehydrogenase: fadB (BALH_4547).
  Acetoacetyl-CoA <=> Acetyl-CoA. 2 Acetyl-CoA <=> CoA + Acetoacetyl-CoA (R00238, EC 2.3.1.16, 2.3.1.9). Catalysed by acetyl-CoA C-acetyltransferase: mmgA (BALH_3262), fadA (BALH_3642), atoB (BALH_4843); acetyl-CoA acyltransferase: acaB (BALH_4546).
  Acetoacetyl-CoA <=> (R)-3-Hydroxybutanoyl-CoA. (R)-3-Hydroxybutanoyl-CoA + NADP+ <=> Acetoacetyl-CoA + NADPH + H+ (R01977, EC 1.1.1.36). Catalysed by acetoacetyl-CoA reductase: phaB (BALH_1179).
  (R)-3-Hydroxybutanoyl-CoA <=> Crotonoyl-CoA. (R)-3-Hydroxybutanoyl-CoA <=> Crotonoyl-CoA + H2O (R03027, EC 4.2.1.55). Catalysed by 3-hydroxybutyryl-CoA dehydratase: BALH_1175, BALH_1708.
  (2S)-Ethylmalonyl-CoA <=> (2R)-Ethylmalonyl-CoA (R09979, EC 5.1.99.1). Catalysed by methylmalonyl-CoA/ethylmalonyl-CoA epimerase: BALH_1691.
  Oxaloacetate + Acetyl-CoA <=> Citrate. Citrate + CoA <=> Acetyl-CoA + H2O + Oxaloacetate (R00351, EC 2.3.3.1, 2.3.3.5). Catalysed by citrate synthase: mmgD (BALH_2093); 2-methylcitrate synthase: citZ.
  Isocitrate <=> Oxalosuccinate. Isocitrate + NADP+ <=> Oxalosuccinate + NADPH + H+ (R01899, EC 1.1.1.42). Catalysed by isocitrate dehydrogenase: citC.
  Oxalosuccinate <=> 2-Oxoglutarate. Oxalosuccinate <=> 2-Oxoglutarate + CO2 (R00268, EC 1.1.1.42). Catalysed by isocitrate dehydrogenase: citC.
  2-Oxoglutarate <=> L-Glutamate. L-Glutamate + NADP+ + H2O <=> 2-Oxoglutarate + Ammonia + NADPH + H+ (R00248, EC 1.4.1.13). Catalysed by glutamate synthase (NADPH) large chain: gltB (BALH_0463).
  5-Aminopentanoate <=> 5-Oxopentanoate. 5-Aminopentanoate + 2-Oxoglutarate <=> 5-Oxopentanoate + L-Glutamate (R02274, EC 2.6.1.48). Catalysed by 4-aminobutyrate aminotransferase / (S)-3-amino-2-methylpropionate transaminase / 5-aminovalerate transaminase: gabT (BALH_0317).
  5-Oxopentanoate <=> Glutarate. 5-Oxopentanoate + NAD+ + H2O <=> Glutarate + NADH + H+ (R02401, EC 1.2.1.20). Catalysed by succinate-semialdehyde dehydrogenase / glutarate-semialdehyde dehydrogenase: gadD (BALH_0319).
  L-Lysine <=> D-Lysine (R00460, EC 5.1.1.10). Catalysed by amino-acid racemase: racD (BALH_1986), BALH_4328.
  Glycine <=> L-Serine. 5,10-Methylenetetrahydrofolate + Glycine + H2O <=> Tetrahydrofolate + L-Serine (R00945, EC 2.1.2.1). Catalysed by glycine hydroxymethyltransferase: glyA (BALH_4816).
  Hydroxypyruvate <=> D-Glycerate. D-Glycerate + NAD+ <=> Hydroxypyruvate + NADH + H+ (R01388, EC 1.1.1.81). Catalysed by glyoxylate/hydroxypyruvate/2-ketogluconate reductase: BALH_4444.
  D-Glycerate <=> 2-Phospho-D-glycerate. D-Glycerate + ATP <=> 2-Phospho-D-glycerate + ADP (R08572, EC 2.7.1.165). Catalysed by glycerate 2-kinase: garK (BALH_0150), BALH_1969.
  2-Phospho-D-glycerate <=> Phosphoenolpyruvate. 2-Phospho-D-glycerate <=> Phosphoenolpyruvate + H2O (R00658, EC 4.2.1.11). Catalysed by enolase 1/2/3: eno (BALH_4627).
  (3S)-3-Hydroxyadipyl-CoA <=> 3-Oxoadipyl-CoA. (3S)-3-Hydroxyadipyl-CoA + NAD+ <=> 3-Oxoadipyl-CoA + NADH + H+ (R06941, EC 1.1.1.157). Catalysed by 3-hydroxybutyryl-CoA dehydrogenase: hbd (BALH_4842).
  3-Oxoadipyl-CoA <=> Succinyl-CoA. Succinyl-CoA + Acetyl-CoA <=> CoA + 3-Oxoadipyl-CoA (R00829, EC 2.3.1.16). Catalysed by acetyl-CoA acyltransferase: acaB.
  Acetate <=> Acetyl-CoA. ATP + Acetate + CoA <=> AMP + Diphosphate + Acetyl-CoA (R00235, EC 6.2.1.1). Catalysed by acetyl-CoA synthetase: acs (BALH_2294), acsA (BALH_4223), acsA (BALH_4242).
  Formate + Tetrahydrofolate <=> 10-Formyltetrahydrofolate. Tetrahydrofolate + Formate + ATP <=> ADP + Orthophosphate + 10-Formyltetrahydrofolate (R00943, EC 6.3.4.3). Catalysed by formate--tetrahydrofolate ligase: BALH_1871.
  10-Formyltetrahydrofolate <=> 5,10-Methenyltetrahydrofolate. 5,10-Methenyltetrahydrofolate + H2O <=> 10-Formyltetrahydrofolate + H+ (R01655, EC 3.5.4.9). Catalysed by methylenetetrahydrofolate dehydrogenase (NADP+) / methenyltetrahydrofolate cyclohydrolase: folD (BALH_3789).
  5,10-Methenyltetrahydrofolate <=> 5,10-Methylenetetrahydrofolate. 5,10-Methylenetetrahydrofolate + NADP+ <=> 5,10-Methenyltetrahydrofolate + NADPH (R01220, EC 1.5.1.5). Catalysed by methylenetetrahydrofolate dehydrogenase (NADP+) / methenyltetrahydrofolate cyclohydrolase: folD.
  5,10-Methylenetetrahydrofolate <=> 5-Methyltetrahydrofolate. 5-Methyltetrahydrofolate + NAD+ <=> 5,10-Methylenetetrahydrofolate + NADH + H+ (R07168, EC 1.5.1.54). Catalysed by methionine synthase / methylenetetrahydrofolate reductase (NADH): metE (BALH_3851).
  (2R)-3-Sulfolactate <=> 3-Sulfopyruvate. (2R)-3-Sulfolactate + NAD+ <=> 3-Sulfopyruvate + NADH + H+ (R07136, EC 1.1.1.37). Catalysed by malate dehydrogenase: mdh.
  2-Dehydro-3-deoxy-D-gluconate <=> 2-Dehydro-3-deoxy-6-phospho-D-gluconate. ATP + 2-Dehydro-3-deoxy-D-gluconate <=> ADP + 2-Dehydro-3-deoxy-6-phospho-D-gluconate (R01541, EC 2.7.1.45). Catalysed by 2-dehydro-3-deoxygluconokinase: kdgK (BALH_4410).
  3-Oxopropanoate <=> Acetyl-CoA. 3-Oxopropanoate + CoA + NAD+ <=> Acetyl-CoA + CO2 + NADH + H+ (R00705, EC 1.2.1.18, 1.2.1.27). Catalysed by malonate-semialdehyde dehydrogenase (acetylating) / methylmalonate-semialdehyde dehydrogenase: BALH_2098, BALH_2259.
  3-Oxopropanoate <=> Acetyl-CoA. 3-Oxopropanoate + CoA + NADP+ <=> Acetyl-CoA + CO2 + NADPH + H+ (R00706, EC 1.2.1.18). Catalysed by malonate-semialdehyde dehydrogenase (acetylating) / methylmalonate-semialdehyde dehydrogenase: BALH_2098, BALH_2259.
  D-Fructose 6-phosphate <=> D-Fructose 1,6-bisphosphate. ATP + D-Fructose 6-phosphate <=> ADP + D-Fructose 1,6-bisphosphate (R00756, EC 2.7.1.11). Catalysed by 6-phosphofructokinase 1: pfk (BALH_4182).
  Oxaloacetate <=> Phosphoenolpyruvate. ATP + Oxaloacetate <=> ADP + Phosphoenolpyruvate + CO2 (R00341, EC 4.1.1.49). Catalysed by phosphoenolpyruvate carboxykinase (ATP): pckA (BALH_4341).
  Nitrate <=> Nitrite. Nitrate + Hydroquinone <=> Nitrite + Quinone + H2O (R09497, EC 1.7.5.1). Catalysed by nitrate reductase / nitrite oxidoreductase, alpha subunit: BALH_1887; nitrate reductase / nitrite oxidoreductase, beta subunit: BALH_1889; nitrate reductase gamma subunit: BALH_1891.
  Acetaldehyde <=> Acetate. Acetaldehyde + NAD+ + H2O <=> Acetate + NADH + H+ (R00710, EC 1.2.1.3). Catalysed by aldehyde dehydrogenase (NAD+): BALH_1146, BALH_2540, BALH_3195.
  Glycolate <=> Glyoxylate. Glycolate + NADP+ <=> Glyoxylate + NADPH + H+ (R00465, EC 1.1.1.79). Catalysed by glyoxylate/hydroxypyruvate/2-ketogluconate reductase: BALH_4444.
  Glycolate <=> Glyoxylate. Glycolate + Oxygen <=> Glyoxylate + Hydrogen peroxide (R00475, EC 1.1.3.15). Catalysed by glycolate dehydrogenase FAD-linked subunit: glcD (BALH_1159); glycolate dehydrogenase iron-sulfur subunit: glcF (BALH_1158).
  Glycolate <=> Glyoxylate. Glycolate + Acceptor <=> Glyoxylate + Reduced acceptor (R00476, EC 1.1.99.14). Catalysed by glycolate dehydrogenase FAD-linked subunit: glcD; glycolate dehydrogenase iron-sulfur subunit: glcF.
  Succinate <=> Succinyl-CoA. Succinyl-CoA + Acetate <=> Acetyl-CoA + Succinate (R10343, EC 2.8.3.18). Catalysed by succinyl-CoA:acetate CoA-transferase: BALH_1640.
  (S)-Malate <=> Glyoxylate. (S)-Malate + CoA <=> Acetyl-CoA + H2O + Glyoxylate (R00472, EC 2.3.3.9). Catalysed by malate synthase: BALH_0995.

This pathway is Microbial metabolism in diverse environments - Bacillus thuringiensis Al Hakam.
KEGG pathway btl01120
Class: Pathway map
